Ubiquinone and other terpenoid-quinone biosynthesis in Corynebacterium oculi
Subsystem of 1544416.3 (emmamglass/ProbioticsAndWomensHealth), a genome-scale metabolic model of Corynebacterium oculi. It holds 19 reactions and 13 genes.
The model file names no subsystems; reactions are grouped by the subsystem or pathway that their identifiers have in BiGG, VMH, KEGG or MetaCyc, so a group may be only a fragment of its pathway.
Gene identifiers with a prefix, such as chn:A605_02280, appear to be sequence matches in KEGG and can belong to other species.

1. (1R,6R)-6-hydroxy-2-succinylcyclohexa-2,4-diene-1-carboxylate hydrolyase (2-succinylbenzoate-forming) (rxn20471_c), EC 4.2.1.113
   SHCHC => Succinylbenzoate + H2O  (cytosol)
   Genes: chn:A605_02280

2. O-Succinylbenzoate:CoA ligase (AMP-forming) (rxn02831_c), EC 6.2.1.26
   Succinylbenzoate + ATP + CoA => Succinylbenzoyl-CoA + PPi + AMP + H+  (cytosol)
   Genes: cmq:B840_01655

3. Naphthoate Synthase (rxn32673_c), EC 4.1.3.36
   H+ + Succinylbenzoyl-CoA <=> H2O + 1,4-Dihydroxy-2-naphthoyl-CoA  (cytosol)
   Genes: cmq:B840_01665

4. 1,4-dihydroxy-2-naphthoyl-CoA hydrolase (rxn25494_c), EC 3.1.2.28
   1,4-Dihydroxy-2-naphthoyl-CoA + H2O => CoA + H+ + 1-4-Dihydroxy-2-naphthoate  (cytosol)
   Genes: chn:A605_07140

5. rxn04673 (rxn04673_c), EC 2.5.1.-
   1-4-Dihydroxy-2-naphthoate + Phytyl diphosphate => Demethylphylloquinone + CO2 + PPi + 2 H+  (cytosol)
   Genes: cef:CE0469

6. rxn04674 (rxn04674_c), EC 2.1.1.163
   S-Adenosyl-L-methionine + Demethylphylloquinone => Vitamin K1 + S-Adenosyl-homocysteine + H+  (cytosol)
   Genes: cdx:CDES_02515

7. R05614 (rxn32357_c), EC 2.1.1.64
   2-Octaprenyl-3-methyl-5-hydroxy-6-methoxy-1,4-benzoquinone + S-Adenosyl-L-methionine <=> Ubiquinone-8 + S-Adenosyl-homocysteine + 3 H+  (cytosol)
   Genes: dsh:Dshi_3400

8. S-Adenosyl-L-Methionine:3-(All-Trans-Octaprenyl)Benzene-1,2-Diol 2-O-Methyltransferase (rxn03395_c), EC 2.1.1.222
   2-Octaprenyl-6-hydroxyphenol + S-Adenosyl-L-methionine <=> 2-Octaprenyl-6-methoxyphenol + S-Adenosyl-homocysteine + H+  (cytosol)
   Genes: dsh:Dshi_3400

9. S-Adenosyl-L-Methionine:3-Polyprenylcatechol 1-O-Methyltransferase; (rxn33220_c), EC 2.1.1.-, 2.1.1.222
   3-Polyprenylcatechol + S-Adenosyl-L-methionine <=> 2-Polyprenyl-6-methoxyphenol + S-Adenosyl-homocysteine + H+  (cytosol)
   Genes: dsh:Dshi_3400

10. R08781 (rxn15785_c), EC 2.1.1.114, 2.1.1.64
   2-Polyprenyl-3-methyl-5-hydroxy-6-methoxy-1,4-benzoquinone + S-Adenosyl-L-methionine <=> Q + S-Adenosyl-homocysteine  (cytosol)
   Genes: dsh:Dshi_3400

11. R08774 (rxn15783_c), EC 2.1.1.201
   2-Polyprenyl-6-methoxy-1,4-benzoquinone + S-Adenosyl-L-methionine <=> 2-Polyprenyl-3-methyl-6-methoxy-1,4-benzoquinone + S-Adenosyl-homocysteine + H+  (cytosol)
   Genes: cdx:CDES_02515

12. S-Adenosyl-L-Methione:Demethylmenaquinone Methyltransferase (rxn06831_c), EC 2.1.1.163
   S-Adenosyl-L-methionine + 2dmmq7 <=> S-Adenosyl-homocysteine + H+ + mql7  (cytosol)
   Genes: cdx:CDES_02515

13. S-adenosyl-L-methione:demethylmenaquinol methyltransferase (rxn16584_c), EC 2.1.1.163
   Demethylmenaquinol + S-Adenosyl-L-methionine <=> S-Adenosyl-homocysteine + H+ + Menaquinol  (cytosol)
   Genes: cdx:CDES_02515

14. Nadh:Menaquinone Oxidoreductase (rxn11156_c), EC 1.6.5.2
   mql7 + NADH + H+ <=> Menaquinol + NAD  (cytosol)
   Genes: poa:CW731_02820 or scy:SCATT_01990

15. Tyrosine Transaminase (rxn37937_c), EC 2.6.1.1, 2.6.1.5, 2.6.1.57
   L-Tyrosine + 2-Oxoglutarate <=> p-hydroxyphenylpyruvate + L-Glutamate  (cytosol)
   Genes: cut:CUTER_07160 or chm:B842_00765

16. 4-Hydroxyphenylpyruvate:Oxygen Oxidoreductase (Hydroxylating,Decarboxylating) (rxn01827_c), EC 1.13.11.27
   O2 + p-hydroxyphenylpyruvate => CO2 + Homogentisate  (cytosol)

17. Menf (rxn19940_c), EC 5.4.4.2, 5.4.99.6
   Chorismate <=> Isochorismate  (cytosol)
   Genes: csph:CSPHI_01665

18. Sephchc Synthase (rxn17648_c), EC 2.2.1.9
   Isochorismate + 2-Oxoglutarate + H+ => 2-Succinyl-5-enolpyruvyl-6-hydroxy-3-cyclohexene-1-carboxylate + CO2  (cytosol)
   Genes: cef:CE0478

19. rxn03397_c, EC 2.1.1.201
   2-Octaprenyl-6-methoxy-1,4-benzoquinone + S-Adenosyl-L-methionine => 2-Octaprenyl-3-methyl-6-methoxy-1,4-benzoquinone + S-Adenosyl-homocysteine + H+  (cytosol)
   Genes: cdx:CDES_02515